One subsystem of 1163740.3 (emmamglass/PATHGENN), a genome-scale metabolic model of Helicobacter pylori Shi112: 42 reactions and 33 genes.
The model file names no subsystems; reactions are grouped by the subsystem or pathway that their identifiers have in BiGG, VMH, KEGG or MetaCyc, so a group may be only a fragment of its pathway.
Gene identifiers with a prefix, such as hhp:HPSH112_01040, appear to be sequence matches in KEGG and can belong to other species.

1. ATP:UDP phosphotransferase, EC 2.7.4.6
   ATP + UDP ⇌ ADP + UTP  (cytosol)
   Genes: hhp:HPSH112_01040

2. CTP synthase, EC 6.3.4.2
   H2O + ATP + L-Glutamine + UTP → ADP + Phosphate + L-Glutamate + CTP + 2 H+  (cytosol)
   Genes: hhm:BN341_18130 or hhp:HPSH112_02000

3. ATP:CDP phosphotransferase, EC 2.7.4.6
   CDP + ATP ⇌ ADP + CTP  (cytosol)
   Genes: hhp:HPSH112_01040

4. CTP aminohydrolase, EC 3.5.4.13
   H2O + CTP + H+ ⇌ NH3 + UTP  (cytosol)
   Genes: hhp:HPSH112_05365

5. Utp:Ammonia Ligase (Adp-Forming), EC 6.3.4.2
   ATP + NH3 + UTP → ADP + Phosphate + CTP + 2 H+  (cytosol)
   Genes: hhm:BN341_18130 or hhp:HPSH112_02000

6. Atp:2'-Deoxy-5-Hydroxymethylcytidine-5'-Diphosphate Phosphotransferase, EC 2.7.4.6
   2'-Deoxy-5-hydroxymethylcytidine-5'-diphosphate + ATP ⇌ 2'-Deoxy-5-hydroxymethylcytidine-5'-triphosphate + ADP  (cytosol)
   Genes: hhp:HPSH112_01040

7. CARBPSYN-RXN, EC 6.3.5.5
   L-Glutamine + H2O + 2 ATP + H2CO3 → Carbamoylphosphate + 2 ADP + Phosphate + L-Glutamate + 2 H+  (cytosol)
   Genes: hhp:HPSH112_04775 or haxi:HAALTHF_04080n or hhp:HPSH112_06165

8. ASPCARBTRANS-RXN, EC 2.1.3.2
   L-Aspartate + Carbamoylphosphate → Phosphate + H+ + N-Carbamoyl-L-aspartate  (cytosol)
   Genes: hhp:HPSH112_02090

9. Dihydroorotase, EC 3.5.2.3
   N-Carbamoyl-L-aspartate + H+ ⇌ H2O + S-Dihydroorotate  (cytosol)
   Genes: hhp:HPSH112_01630 or hhp:HPSH112_04125

10. (S)-dihydroorotate:quinone oxidoreductase, EC 1.3.5.2
   S-Dihydroorotate + Chinone ⇌ Orotate + Quinol  (cytosol)
   Genes: hhp:HPSH112_02450

11. OPRT, EC 2.4.2.10
   Orotidylic acid + PPi + H+ ⇌ PRPP + Orotate  (cytosol)
   Genes: hhp:HPSH112_06290

12. 5'-Nucleotidase (Dcmp), EC 3.1.3.-, 3.1.3.5
   dCMP + H2O → Deoxycytidine + Phosphate  (cytosol)
   Genes: tnr:Thena_1171 or hsd:SD1D_2073 or hhp:HPSH112_04830

13. Deoxycytidine aminohydrolase, EC 3.5.4.14, 3.5.4.5
   H2O + H+ + Deoxycytidine ⇌ NH3 + Deoxyuridine  (cytosol)
   Genes: dau:Daud_2046

14. deoxyuridine:orthophosphate 2-deoxy-D-ribosyltransferase, EC 2.4.2.1, 2.4.2.23, 2.4.2.3
   Phosphate + Deoxyuridine ⇌ Uracil + deoxyribose-1-phosphate  (cytosol)
   Genes: grl:LPB144_01320 or hhp:HPSH112_05865

15. ATP:deoxyuridine 5'-phosphotransferase, EC 2.7.1.21
   ATP + Deoxyuridine ⇌ ADP + H+ + dUMP  (cytosol)

16. ATP:dUMP phosphotransferase, EC 2.7.4.4, 2.7.4.9
   dUMP + ATP + H+ ⇌ dUDP + ADP  (cytosol)
   Genes: hhp:HPSH112_07465

17. Dudp Phosphotransferase, EC 2.7.4.6
   ATP + dUDP ⇌ dUTP + ADP  (cytosol)
   Genes: hhp:HPSH112_01040

18. Dutp Pyrophosphatase, EC 3.6.1.19, 3.6.1.23
   H2O + dUTP → PPi + 2 H+ + dUMP  (cytosol)
   Genes: hhp:HPSH112_02680

19. 5,10-Methylenetetrahydrofolate,Nadph:Dump C-Methyltransferase, EC 2.1.1.148
   5-10-Methylenetetrahydrofolate + FADH2 + dUMP ⇌ FAD + Tetrahydrofolate + dTMP  (cytosol)
   Genes: hhp:HPSH112_07735

20. Thymidylate Kinase, EC 2.7.4.12, 2.7.4.13, 2.7.4.9
   dTMP + ATP + H+ ⇌ dTDP + ADP  (cytosol)
   Genes: hhp:HPSH112_07465

21. Dtdp Phosphotransferase, EC 2.7.4.6
   ATP + dTDP ⇌ TTP + ADP  (cytosol)
   Genes: hhp:HPSH112_01040

22. 5'-nucleotidase (dTMP), EC 3.1.3.35, 3.1.3.5
   H2O + dTMP → Thymidine + Phosphate  (cytosol)
   Genes: tnr:Thena_1171 or hsd:SD1D_2073 or hhp:HPSH112_04830

23. 5'-Nucleotidase (Dump), EC 3.1.3.5
   H2O + dUMP → Deoxyuridine + Phosphate  (cytosol)
   Genes: tnr:Thena_1171 or hsd:SD1D_2073 or hhp:HPSH112_04830

24. Dctp Deaminase, EC 3.5.4.13
   H2O + H+ + dCTP ⇌ NH3 + dUTP  (cytosol)
   Genes: hhp:HPSH112_05365

25. 2'-Deoxyuridine 5'-diphosphate:oxidized-thioredoxin, EC 1.17.4.1
   trdrd + UDP ⇌ trdox + H2O + dUDP  (cytosol)
   Genes: hhp:HPSH112_03615 or hhp:HPSH112_05390

26. 2'-Deoxycytidine diphosphate:oxidized-thioredoxin 2'-oxidoreductase, EC 1.17.4.1
   CDP + trdrd ⇌ H2O + dCDP + trdox  (cytosol)
   Genes: hhp:HPSH112_03615 or hhp:HPSH112_05390

27. Dcdp Phosphotransferase, EC 2.7.4.6
   dCDP + ATP ⇌ dCTP + ADP  (cytosol)
   Genes: hhp:HPSH112_01040

28. Thioredoxin Reductase (Nadph), EC 1.6.4.5, 1.8.1.9
   NADPH + H+ + trdox ⇌ NADP + trdrd  (cytosol)
   Genes: tsh:Tsac_0928 or mhad:B586_16720 or hhp:HPSH112_05790 or hhp:HPSH112_02860

29. Cytidine-5'-Monophosphate Phosphohydrolase, EC 3.1.3.5, 3.1.3.91
   H2O + CMP → Cytidine + Phosphate  (cytosol)
   Genes: tnr:Thena_1171 or hhp:HPSH112_04830

30. Cytidine Deaminase, EC 3.5.4.5
   H2O + H+ + Cytidine ⇌ NH3 + Uridine  (cytosol)
   Genes: dau:Daud_2046

31. 5-Methylcytosine aminohydrolase, EC 3.5.4.1
   5-Methylcytosine + H2O + H+ ⇌ Thymine + NH3  (cytosol)
   Genes: loki:Lokiarch_40350

32. Cytosine aminohydrolase, EC 3.5.4.1
   Cytosine + H2O + H+ → Uracil + NH3  (cytosol)
   Genes: loki:Lokiarch_40350

33. Beta-ureidopropionase, EC 3.5.1.6
   3-Ureidopropanoate + H2O + 2 H+ → CO2 + NH3 + beta-Alanine  (cytosol)
   Genes: sulc:CVO_06135

34. 3-Ureidoisobutyrate amidohydrolase, EC 3.5.1.6
   3-Ureidoisobutyrate + H2O + 2 H+ → L-3-Amino-isobutyrate + CO2 + NH3  (cytosol)
   Genes: sulc:CVO_06135

35. 2',3'-Cyclic UMP 3'-nucleotidohydrolase, EC 3.1.4.16
   2',3'-Cyclic UMP + H2O ⇌ 3'-UMP + H+  (cytosol)
   Genes: hhp:HPSH112_00500

36. 3'-nucleotidase (3'-UMP), EC 3.1.3.6
   H2O + 3'-UMP → Phosphate + Uridine  (cytosol)
   Genes: hhp:HPSH112_00500

37. 2',3'-Cyclic CMP 3'-nucleotidohydrolase, EC 3.1.4.16
   2',3'-Cyclic CMP + H2O ⇌ 3'-CMP + H+  (cytosol)
   Genes: hhp:HPSH112_00500

38. 3'-nucleotidase (3'-cMP), EC 3.1.3.6
   H2O + 3'-CMP → Phosphate + Cytidine  (cytosol)
   Genes: hhp:HPSH112_00500

39. 3-Hydroxypropionate:Nadp+ Oxidoreductase, EC 1.1.1.-, 1.1.1.298
   Hydracrylic acid + NADP ⇌ 3-Oxopropanoate + NADPH + H+  (cytosol)
   Genes: hhp:HPSH112_05425

40. ODCase, EC 4.1.1.23
   H+ + Orotidylic acid → CO2 + UMP  (cytosol)
   Genes: hhp:HPSH112_00025

41. Rxnqt-4150, EC 3.1.3.5
   H2O + UMP → Uridine + Phosphate  (cytosol)
   Genes: tnr:Thena_1171 or hhp:HPSH112_04830

42. Ump Kinase, EC 2.7.4.14, 2.7.4.22, 2.7.4.4
   ATP + H+ + UMP ⇌ ADP + UDP  (cytosol)
   Genes: hhp:HPSH112_03110

Genes: hhp:HPSH112_07465, hhp:HPSH112_07735, hhp:HPSH112_01040, hhp:HPSH112_03615, hhp:HPSH112_05390, hhp:HPSH112_04775, haxi:HAALTHF_04080n, hhp:HPSH112_06165, hhp:HPSH112_02450, hhp:HPSH112_01630, hhp:HPSH112_04125, tnr:Thena_1171, hsd:SD1D_2073, hhp:HPSH112_04830, hhp:HPSH112_02680, loki:Lokiarch_40350, hhp:HPSH112_06290, tsh:Tsac_0928, mhad:B586_16720, hhp:HPSH112_05790, hhp:HPSH112_02860, hhm:BN341_18130, hhp:HPSH112_02000, dau:Daud_2046, grl:LPB144_01320, hhp:HPSH112_05865, sulc:CVO_06135, hhp:HPSH112_00500, hhp:HPSH112_02090, hhp:HPSH112_05425, hhp:HPSH112_00025, hhp:HPSH112_05365, hhp:HPSH112_03110

Subsystem: Pyrimidine metabolism